Others in Salmonella enterica subsp enterica serovar Enteritidis str SE10
Subsystem of AGORA2 Salmonella enterica subsp enterica serovar Enteritidis str SE10, a genome-scale metabolic model of Salmonella enterica subsp enterica serovar Enteritidis str SE10, version 2.01. It holds 8 reactions and 11 genes.

1. Carnityl-CoA dehydratse, EC 4.2.1.149
   L-Carnitinyl-CoA <-> crotonobetainyl-CoA + H2O  (cytosol)
   Genes: SEE10_RS42410 or WP_000004387.1

2. 2,3-dihydroxybenzoate adenylate synthase, EC 2.7.7.58
   2,3-Dihydroxybenzoate + ATP + H+ -> (2,3-Dihydroxybenzoyl)adenylate + Diphosphate  (cytosol)
   Genes: SEE10_RS38885

3. Malonate decarboxylase, EC 4.1.1.89
   Malonate + H+ -> Acetate + CO2  (cytosol)
   Genes: unknown gene and WP_000679050.1 and unknown genes

4. Protein arginine iminohydrolase
   L-Arginyl-Protein + H2O + H+ <-> Ammonium + Protein L-citrulline  (cytosol)
   Genes: SEE10_RS39235

5. NADPH protein-disulfide oxidoreductase
   NADP+ + Protein dithiol <-> H+ + NADPH + Protein disulfide  (cytosol)
   Genes: SEE10_RS45125

6. Tricarballylate oxidase
   Ubiquinone-8 + Tricarballylate -> cis-Aconitate + Ubiquinol-8  (cytosol)
   Genes: SEE10_RS37860 and SEE10_RS37865

7. triphosphoribosyl-dephospho-CoA synthase
   ATP + Dephospho-CoA + H+ <-> Adenine + 2-(5-triphosphoribosyl)-3-dephospho-CoA  (cytosol)
   Genes: WP_000706208.1 or SEE10_RS36355

8. Peptide-methionine thioredoxin-disulfide S-oxidoreductase
   H2O + Peptide-L-methionine + Oxidized thioredoxin <-> Peptide-L-methionine (R)-S-oxide + Reduced thioredoxin  (cytosol)
   Genes: SEE10_RS33345